Model Exported from COBRA Toolbox (emilpaulitz/PCM): MetaCyc:L-arginine degradation VI (arginase 2 pathway)
Organism: an organism or community that the file does not name
3 reactions and 2 genes.

1. (spontaneous)
   L-glutamic <-> H2O, water + H+, proton + (S)-1-pyrroline-5-carboxylate  (chloroplast)

2. L-arginine amidinohydrolase, EC 3.5.3.1
   H2O, water + L-Arginine <-> L-Ornithine + Urea  (chloroplast)
   Genes: lcl_NC_048269.1_prot_XP_034605372.1_88
   Note: Imported from aragem model, gpr from Uniprot

3. L-ornithine:2-oxo-acid aminotransferase, EC 2.6.1.13
   alpha-Ketoglutarate, 2-Oxoglutarate + L-Ornithine + H+, proton <-> Glutamate + L-glutamic  (chloroplast)
   Genes: lcl_NC_048265.1_prot_XP_034587706.1_2888
   Note: Evidence and GPR from Uniprot or BRENDA